Metabolic pathways - Lichenihabitans sp. PAMC28606 (part 8 of 8)
KEGG pathway liz01100
Organism: Lichenihabitans sp. PAMC28606 (Prokaryotes > Bacteria > Alphaproteobacteria > Lichenihabitans)
The steps and any description are KEGG's general ones. This genome's genes are matched to them by orthology.

[Further reactions]
Glutathione disulfide <=> Glutathione. 2 Glutathione + ROOH <=> Glutathione disulfide + H2O + ROH (R12578, EC 1.11.1.27). Catalysed by glutaredoxin/glutathione-dependent peroxiredoxin: LGH83_12975.
L-Fuculose 1-phosphate <=> Glycerone phosphate. L-Fuculose 1-phosphate <=> Glycerone phosphate + (S)-Lactaldehyde (R02262, EC 4.1.2.17). Catalysed by L-fuculose-phosphate aldolase: LGH83_13635.
L-Fucose <=> L-Fucono-1,5-lactone. L-Fucose + NAD+ <=> L-Fucono-1,5-lactone + NADH + H+ (R08926, EC 1.1.1.122). Catalysed by D-threo-aldose 1-dehydrogenase: LGH83_05975.
L-Fucono-1,5-lactone <=> L-Fuconate. L-Fucono-1,5-lactone + H2O <=> L-Fuconate (R10689, EC 3.1.1.120). Catalysed by L-fucono-1,5-lactonase: LGH83_17665, LGH83_19150.
4-Hydroxy-2-oxoglutarate <=> Glyoxylate. 4-Hydroxy-2-oxoglutarate <=> Pyruvate + Glyoxylate (R00470, EC 4.1.3.42). Catalysed by 2-dehydro-3-deoxyphosphogluconate aldolase / (4S)-4-hydroxy-2-oxoglutarate aldolase: eda.
L-Asparagine <=> L-Aspartate. L-Asparagine + H2O <=> L-Aspartate + Ammonia (R00485, EC 3.5.1.1). Catalysed by L-asparaginase / beta-aspartyl-peptidase: LGH83_14855.
Nitrile <=> Ammonia. Nitrile + 2 H2O <=> Carboxylate + Ammonia (R00540, EC 3.5.5.1). Catalysed by nitrilase: LGH83_18150.
ITP <=> IMP. ITP + H2O <=> IMP + Diphosphate (R00720, EC 3.6.1.66). Catalysed by XTP/dITP diphosphohydrolase: LGH83_12040; nucleoside triphosphate diphosphatase: mazG.
ITP <=> IDP. ATP + IDP <=> ADP + ITP (R00722, EC 2.7.4.6). Catalysed by nucleoside-diphosphate kinase: ndk.
Ethanol <=> Acetaldehyde. Ethanol + NADP+ <=> Acetaldehyde + NADPH + H+ (R00746, EC 1.1.1.2). Catalysed by alcohol dehydrogenase (NADP+): LGH83_18000.
Ethanol <=> Acetaldehyde. Ethanol + NAD+ <=> Acetaldehyde + NADH + H+ (R00754, EC 1.1.1.1). Catalysed by S-(hydroxymethyl)glutathione dehydrogenase / alcohol dehydrogenase: LGH83_08970.
D-Ribose <=> D-Ribose 5-phosphate. ATP + D-Ribose <=> ADP + D-Ribose 5-phosphate (R01051, EC 2.7.1.15). Catalysed by ribokinase: LGH83_11395.
O-Acetyl-L-homoserine <=> L-Homocysteine. O-Acetyl-L-homoserine + Hydrogen sulfide <=> L-Homocysteine + Acetate (R01287, EC 2.5.1.49). Catalysed by O-acetylhomoserine (thiol)-lyase: LGH83_11365.
Acyl-[acyl-carrier protein] <=> trans-2,3-Dehydroacyl-[acyl-carrier protein]. Acyl-[acyl-carrier protein] + NADP+ <=> trans-2,3-Dehydroacyl-[acyl-carrier protein] + NADPH + H+ (R01404, EC 1.3.1.10). Catalysed by enoyl-[acyl-carrier protein] reductase I: fabI.
5-Methylcytosine <=> Thymine. 5-Methylcytosine + H2O <=> Thymine + Ammonia (R01411, EC 3.5.4.1). Catalysed by cytosine/creatinine deaminase: LGH83_06155.
D-Xylose <=> D-Xylonolactone. D-Xylose + NAD+ <=> D-Xylonolactone + NADH + H+ (R01429, EC 1.1.1.175). Catalysed by D-xylose 1-dehydrogenase: LGH83_11410.
D-Xylonate <=> 2-Dehydro-3-deoxy-D-xylonate. D-Xylonate <=> 2-Dehydro-3-deoxy-D-xylonate + H2O (R02429, EC 4.2.1.82). Catalysed by xylonate dehydratase: LGH83_17630.
D-Xylose <=> D-Xylulose (R01432, EC 5.3.1.5). Catalysed by xylose isomerase: xylA.
Cob(I)alamin <=> Cobamide coenzyme. ATP + Cob(I)alamin <=> Triphosphate + Cobamide coenzyme (R01492, EC 2.5.1.17). Catalysed by cob(I)alamin adenosyltransferase: LGH83_13085; cob(I)alamin adenosyltransferase: cobO.
Deoxycytidine <=> dCMP. dCMP + H2O <=> Deoxycytidine + Orthophosphate (R01664, EC 3.1.3.5, 3.1.3.89). Catalysed by 5'/3'-nucleotidase: surE; 5'-nucleotidase: LGH83_01300.
Pyridoxal <=> Pyridoxine. Pyridoxine + NADP+ <=> Pyridoxal + NADPH + H+ (R01708, EC 1.1.1.65). Catalysed by pyridoxine 4-dehydrogenase: LGH83_12860, LGH83_15970.
Pyridoxal <=> Pyridoxamine. Pyridoxamine + H2O + Oxygen <=> Pyridoxal + Ammonia + Hydrogen peroxide (R01710, EC 1.4.3.5). Catalysed by pyridoxamine 5'-phosphate oxidase: pdxH.
Pyridoxal <=> Pyridoxine. Pyridoxine + Oxygen <=> Pyridoxal + Hydrogen peroxide (R01711, EC 1.4.3.5). Catalysed by pyridoxamine 5'-phosphate oxidase: pdxH.
(R)-S-Lactoylglutathione <=> (R)-Lactate. (R)-S-Lactoylglutathione + H2O <=> Glutathione + (R)-Lactate (R01736, EC 3.1.2.6). Catalysed by hydroxyacylglutathione hydrolase: gloB (LGH83_12210).
2-Keto-D-gluconic acid <=> D-Gluconic acid. D-Gluconic acid + FAD <=> 2-Keto-D-gluconic acid + FADH2 (R01741, EC 1.1.99.3). Catalysed by gluconate 2-dehydrogenase gamma chain: LGH83_10920.
O-Acetyl-L-homoserine <=> L-Homoserine. Acetyl-CoA + L-Homoserine <=> CoA + O-Acetyl-L-homoserine (R01776, EC 2.3.1.31). Catalysed by homoserine O-acetyltransferase/O-succinyltransferase: LGH83_00225, LGH83_06055; homoserine O-succinyltransferase/O-acetyltransferase: LGH83_11370.
D-Glucosamine <=> D-Glucosamine 6-phosphate. ATP + D-Glucosamine <=> ADP + D-Glucosamine 6-phosphate (R01961, EC 2.7.1.8). Catalysed by glucosamine kinase: LGH83_02860.
O-Acetyl-L-homoserine <=> L-Homocysteine. O-Acetyl-L-homoserine + Thiosulfate + Thioredoxin + H+ <=> L-Homocysteine + Sulfite + Thioredoxin disulfide + Acetate (R02026). Catalysed by O-acetylhomoserine (thiol)-lyase: LGH83_11365.
Imidazole-4-acetaldehyde <=> Imidazole-4-acetate. Imidazole-4-acetaldehyde + NAD+ + H2O <=> Imidazole-4-acetate + NADH + H+ (R04065, EC 1.2.1.3). Catalysed by aldehyde dehydrogenase (NAD+): LGH83_11810, LGH83_14420.
Nicotinamide-beta-riboside <=> Nicotinamide. Nicotinamide-beta-riboside + Orthophosphate <=> Nicotinamide + alpha-D-Ribose 1-phosphate (R02294, EC 2.4.2.1). Catalysed by purine-nucleoside phosphorylase: LGH83_07880.
Nicotinamide-beta-riboside <=> Nicotinamide D-ribonucleotide. Nicotinamide D-ribonucleotide + H2O <=> Nicotinamide-beta-riboside + Orthophosphate (R02323, EC 3.1.3.5). Catalysed by 5'/3'-nucleotidase: surE.
Nicotinamide D-ribonucleotide <=> NAD+. NAD+ + H2O <=> AMP + Nicotinamide D-ribonucleotide (R00103, EC 3.6.1.22, 3.6.1.9). Catalysed by NAD+ diphosphatase: nudC; nucleoside triphosphate diphosphatase: mazG.
Nicotinamide D-ribonucleotide <=> NAD+. ATP + Nicotinamide D-ribonucleotide <=> Diphosphate + NAD+ (R00137, EC 2.7.7.18). Catalysed by nicotinate-nucleotide adenylyltransferase: LGH83_15785.
Nicotinamide D-ribonucleotide <=> Nicotinate D-ribonucleotide. Nicotinamide D-ribonucleotide + H2O <=> Nicotinate D-ribonucleotide + Ammonia (R02322, EC 3.5.1.42). Catalysed by nicotinamide-nucleotide amidase: LGH83_02400.
L-Rhamnose <=> L-Rhamnulose (R02437, EC 5.3.1.14). Catalysed by L-rhamnose isomerase / sugar isomerase: rhaI (LGH83_15045).
Deoxycytidine <=> Deoxyuridine. Deoxycytidine + H2O <=> Deoxyuridine + Ammonia (R02485, EC 3.5.4.5). Catalysed by cytidine deaminase: LGH83_07875.
Deoxyuridine <=> dUMP. dUMP + H2O <=> Deoxyuridine + Orthophosphate (R02102, EC 3.1.3.5, 3.1.3.89). Catalysed by 5'/3'-nucleotidase: surE; 5'-nucleotidase: LGH83_01300.
Deoxyuridine <=> Uracil. Deoxyuridine + Orthophosphate <=> Uracil + 2-Deoxy-D-ribose 1-phosphate (R02484, EC 2.4.2.4, 2.4.2.1). Catalysed by thymidine phosphorylase: deoA; purine-nucleoside phosphorylase: LGH83_07880.
(R)-Lactaldehyde <=> Methylglyoxal. (R)-Lactaldehyde + NAD+ <=> Methylglyoxal + NADH + H+ (R02527, EC 1.1.1.79). Catalysed by glyoxylate/hydroxypyruvate reductase: LGH83_07890.
(R)-S-Lactoylglutathione <=> Methylglyoxal. (R)-S-Lactoylglutathione <=> Glutathione + Methylglyoxal (R02530, EC 4.4.1.5). Catalysed by lactoylglutathione lyase: LGH83_00940, LGH83_19585.
beta-D-Fructose 6-phosphate <=> alpha-D-Glucose 6-phosphate. alpha-D-Glucose 6-phosphate <=> beta-D-Fructose 6-phosphate (R02740, EC 5.3.1.9). Catalysed by glucose-6-phosphate isomerase: pgi.
2-Deoxy-D-ribose 1-phosphate <=> 2-Deoxy-D-ribose 5-phosphate (R02749, EC 5.4.2.7). Catalysed by phosphopentomutase: LGH83_07820.
2-Deoxy-D-ribose 5-phosphate <=> D-Glyceraldehyde 3-phosphate. 2-Deoxy-D-ribose 5-phosphate <=> D-Glyceraldehyde 3-phosphate + Acetaldehyde (R01066, EC 4.1.2.4). Catalysed by deoxyribose-phosphate aldolase: deoC (LGH83_05770).
2-Deoxy-D-ribose 5-phosphate <=> Deoxyribose. 2-Deoxy-D-ribose 5-phosphate + ADP <=> Deoxyribose + ATP (R02750, EC 2.7.1.15). Catalysed by ribokinase: LGH83_11395.
3-Oxoacyl-[acyl-carrier protein] <=> (3R)-3-Hydroxyacyl-[acyl-carrier protein]. (3R)-3-Hydroxyacyl-[acyl-carrier protein] + NADP+ <=> 3-Oxoacyl-[acyl-carrier protein] + NADPH + H+ (R02767, EC 1.1.1.100). Catalysed by 3-oxoacyl-[acyl-carrier protein] reductase: fabG, LGH83_09220, LGH83_09320, LGH83_11355, LGH83_14255, LGH83_14905, LGH83_15275, LGH83_15280, LGH83_18250.
(3R)-3-Hydroxyacyl-[acyl-carrier protein] <=> trans-2,3-Dehydroacyl-[acyl-carrier protein]. (3R)-3-Hydroxyacyl-[acyl-carrier protein] <=> trans-2,3-Dehydroacyl-[acyl-carrier protein] + H2O (R10208, EC 4.2.1.59). Catalysed by 3-hydroxyacyl-[acyl-carrier protein] dehydratase / trans-2-decenoyl-[acyl-carrier protein] isomerase: fabA; 3-hydroxyacyl-[acyl-carrier-protein] dehydratase: fabZ.
UDP-N-acetylmuramoyl-L-alanine <=> UDP-N-acetylmuramoyl-L-alanyl-D-glutamate. ATP + UDP-N-acetylmuramoyl-L-alanine + D-Glutamate <=> ADP + Orthophosphate + UDP-N-acetylmuramoyl-L-alanyl-D-glutamate (R02783, EC 6.3.2.9). Catalysed by UDP-N-acetylmuramoylalanine--D-glutamate ligase: murD (LGH83_00565).
UDP-N-acetylmuramoyl-L-alanyl-gamma-D-glutamyl-L-lysine <=> UDPMurNAc(oyl-L-Ala-D-gamma-Glu-L-Lys-D-Ala-D-Ala). ATP + UDP-N-acetylmuramoyl-L-alanyl-gamma-D-glutamyl-L-lysine + D-Alanyl-D-alanine <=> ADP + Orthophosphate + UDPMurNAc(oyl-L-Ala-D-gamma-Glu-L-Lys-D-Ala-D-Ala) (R04573, EC 6.3.2.10). Catalysed by UDP-N-acetylmuramoyl-tripeptide--D-alanyl-D-alanine ligase: LGH83_00575.
UDPMurNAc(oyl-L-Ala-D-gamma-Glu-L-Lys-D-Ala-D-Ala) <=> MurAc(oyl-L-Ala-D-gamma-Glu-L-Lys-D-Ala-D-Ala)-diphospho-undecaprenol. UDPMurNAc(oyl-L-Ala-D-gamma-Glu-L-Lys-D-Ala-D-Ala) + di-trans,poly-cis-Undecaprenyl phosphate <=> UMP + MurAc(oyl-L-Ala-D-gamma-Glu-L-Lys-D-Ala-D-Ala)-diphospho-undecaprenol (R05629, EC 2.7.8.13). Catalysed by phospho-N-acetylmuramoyl-pentapeptide-transferase: mraY.
MurAc(oyl-L-Ala-D-gamma-Glu-L-Lys-D-Ala-D-Ala)-diphospho-undecaprenol <=> Undecaprenyl-diphospho-N-acetylmuramoyl-(N-acetylglucosamine)-L-alanyl-gamma-D-glutamyl-L-lysyl-D-alanyl-D-alanine. MurAc(oyl-L-Ala-D-gamma-Glu-L-Lys-D-Ala-D-Ala)-diphospho-undecaprenol + UDP-N-acetyl-alpha-D-glucosamine <=> Undecaprenyl-diphospho-N-acetylmuramoyl-(N-acetylglucosamine)-L-alanyl-gamma-D-glutamyl-L-lysyl-D-alanyl-D-alanine + UDP (R05662, EC 2.4.1.227). Catalysed by UDP-N-acetylglucosamine--N-acetylmuramyl-(pentapeptide) pyrophosphoryl-undecaprenol N-acetylglucosamine transferase: murG.
XTP <=> Xanthosine 5'-phosphate. XTP + H2O <=> Xanthosine 5'-phosphate + Diphosphate (R02720, EC 3.6.1.66). Catalysed by XTP/dITP diphosphohydrolase: LGH83_12040.
Pantetheine <=> Pantetheine 4'-phosphate. ATP + Pantetheine <=> ADP + Pantetheine 4'-phosphate (R02971, EC 2.7.1.33). Catalysed by type I pantothenate kinase: coaA.
UDP-N-acetylmuramoyl-L-alanine <=> UDP-N-acetylmuramate. ATP + UDP-N-acetylmuramate + L-Alanine <=> ADP + Orthophosphate + UDP-N-acetylmuramoyl-L-alanine (R03193, EC 6.3.2.8). Catalysed by UDP-N-acetylmuramate--alanine ligase: murC (LGH83_00550).
4-Trimethylammoniobutanal <=> 4-Trimethylammoniobutanoate. 4-Trimethylammoniobutanal + NAD+ + H2O <=> 4-Trimethylammoniobutanoate + NADH + H+ (R03283, EC 1.2.1.3). Catalysed by aldehyde dehydrogenase (NAD+): LGH83_11810, LGH83_14420.
2',3'-Cyclic AMP <=> 3'-AMP. 2',3'-Cyclic AMP + H2O <=> 3'-AMP (R03537, EC 3.1.4.16). Catalysed by 2',3'-cyclic-nucleotide 2'-phosphodiesterase: LGH83_11550.
3'-AMP <=> Adenosine. 3'-AMP + H2O <=> Adenosine + Orthophosphate (R01562, EC 3.1.3.6). Catalysed by 5'/3'-nucleotidase: surE.
2',3'-Cyclic UMP <=> 3'-UMP. 2',3'-Cyclic UMP + H2O <=> 3'-UMP (R03538, EC 3.1.4.16). Catalysed by 2',3'-cyclic-nucleotide 2'-phosphodiesterase: LGH83_11550.
3'-UMP <=> Uridine. 3'-UMP + H2O <=> Uridine + Orthophosphate (R01877, EC 3.1.3.6). Catalysed by 5'/3'-nucleotidase: surE.
Carbamate <=> Carbamoyl phosphate. ATP + Carbamate <=> ADP + Carbamoyl phosphate (R01395, EC 6.3.5.5). Catalysed by carbamoyl-phosphate synthase large subunit: carB; carbamoyl-phosphate synthase small subunit: carA.
L-Selenocysteine <=> L-Alanine + Hydrogen selenide. L-Selenocysteine + Reduced acceptor <=> Hydrogen selenide + L-Alanine + Acceptor (R03599, EC 4.4.1.16). Catalysed by cysteine desulfurase / selenocysteine lyase: LGH83_03360.
Phylloquinone <=> Phylloquinol. Phylloquinone + NADH + H+ <=> Phylloquinol + NAD+ (R03816, EC 1.6.5.2). Catalysed by NAD(P)H dehydrogenase (quinone): LGH83_08745; NAD(P)H dehydrogenase (quinone): LGH83_16620.
Glutaminyl-tRNA <=> L-Glutamyl-tRNA(Gln). Glutaminyl-tRNA + L-Glutamate + Orthophosphate + ADP <=> L-Glutamyl-tRNA(Gln) + L-Glutamine + ATP + H2O (R03905, EC 6.3.5.7). Catalysed by aspartyl-tRNA(Asn)/glutamyl-tRNA(Gln) amidotransferase subunit A: gatA (LGH83_03445), LGH83_07315, LGH83_15295, LGH83_19105; aspartyl-tRNA(Asn)/glutamyl-tRNA(Gln) amidotransferase subunit B: gatB (LGH83_03435); aspartyl-tRNA(Asn)/glutamyl-tRNA(Gln) amidotransferase subunit C: gatC (LGH83_03450).
2',3'-Cyclic CMP <=> 3'-CMP. 2',3'-Cyclic CMP + H2O <=> 3'-CMP (R03929, EC 3.1.4.16). Catalysed by 2',3'-cyclic-nucleotide 2'-phosphodiesterase: LGH83_11550.
3'-CMP <=> Cytidine. 3'-CMP + H2O <=> Cytidine + Orthophosphate (R02370, EC 3.1.3.6). Catalysed by 5'/3'-nucleotidase: surE.
3-Hydroxyisovaleryl-CoA <=> 3-Methylcrotonyl-CoA. 3-Hydroxyisovaleryl-CoA <=> 3-Methylcrotonyl-CoA + H2O (R04137, EC 4.2.1.17). Catalysed by 3-hydroxyacyl-CoA dehydrogenase / enoyl-CoA hydratase / 3-hydroxybutyryl-CoA epimerase: LGH83_07015.
(2S,3S)-3-Hydroxy-2-methylbutanoyl-CoA <=> 2-Methylacetoacetyl-CoA. (2S,3S)-3-Hydroxy-2-methylbutanoyl-CoA + NAD+ <=> 2-Methylacetoacetyl-CoA + NADH + H+ (R04203, EC 1.1.1.35). Catalysed by 3-hydroxyacyl-CoA dehydrogenase / enoyl-CoA hydratase / 3-hydroxybutyryl-CoA epimerase: LGH83_07015.
(2S,3S)-3-Hydroxy-2-methylbutanoyl-CoA <=> 2-Methylbut-2-enoyl-CoA. (2S,3S)-3-Hydroxy-2-methylbutanoyl-CoA <=> 2-Methylbut-2-enoyl-CoA + H2O (R04204, EC 4.2.1.17). Catalysed by 3-hydroxyacyl-CoA dehydrogenase / enoyl-CoA hydratase / 3-hydroxybutyryl-CoA epimerase: LGH83_07015.
2-Methylbut-2-enoyl-CoA <=> (S)-2-Methylbutanoyl-CoA. (S)-2-Methylbutanoyl-CoA + Acceptor <=> 2-Methylbut-2-enoyl-CoA + Reduced acceptor (R03172, EC 1.3.8.7). Catalysed by acyl-CoA dehydrogenase: LGH83_16495.
trans-3-Hydroxy-L-proline <=> 1-Pyrroline-2-carboxylate. trans-3-Hydroxy-L-proline <=> 1-Pyrroline-2-carboxylate + H2O (R04374, EC 4.2.1.77). Catalysed by trans-L-3-hydroxyproline dehydratase: LGH83_15015.
O-1-Alk-1-enyl-2-acyl-sn-glycero-3-phosphoethanolamine <=> 1-Alkenyl-2-acylglycerol. O-1-Alk-1-enyl-2-acyl-sn-glycero-3-phosphoethanolamine + H2O <=> 1-Alkenyl-2-acylglycerol + Ethanolamine phosphate (R07381, EC 3.1.4.3). Catalysed by phospholipase C: LGH83_16570.
5-Hydroxyindoleacetaldehyde <=> 5-Hydroxyindoleacetate. 5-Hydroxyindoleacetaldehyde + NAD+ + H2O <=> 5-Hydroxyindoleacetate + H+ + NADH (R04903, EC 1.2.1.3). Catalysed by aldehyde dehydrogenase (NAD+): LGH83_11810, LGH83_14420.
L-Selenocystathionine <=> Selenohomocysteine. L-Selenocystathionine + H2O <=> Selenohomocysteine + Ammonia + Pyruvate (R04941, EC 4.4.1.13). Catalysed by cysteine-S-conjugate beta-lyase: metC.
Selenohomocysteine <=> L-Selenomethionine. Selenohomocysteine + 5-Methyltetrahydropteroyltri-L-glutamate <=> L-Selenomethionine + Tetrahydropteroyltri-L-glutamate (R09365, EC 2.1.1.13). Catalysed by 5-methyltetrahydrofolate--homocysteine methyltransferase: metH.
L-Selenomethionine <=> Selenomethionyl-tRNA(Met). ATP + L-Selenomethionine + tRNA(Met) <=> AMP + Diphosphate + Selenomethionyl-tRNA(Met) (R04773, EC 6.1.1.10). Catalysed by methionyl-tRNA synthetase: metG (LGH83_02325).
2',3'-Cyclic GMP <=> Guanosine 3'-phosphate. 2',3'-Cyclic GMP + H2O <=> Guanosine 3'-phosphate (R05135, EC 3.1.4.16). Catalysed by 2',3'-cyclic-nucleotide 2'-phosphodiesterase: LGH83_11550.
Guanosine 3'-phosphate <=> Guanosine. Guanosine 3'-phosphate + H2O <=> Guanosine + Orthophosphate (R02148, EC 3.1.3.6). Catalysed by 5'/3'-nucleotidase: surE.
trans-3-Chloroacrylic acid <=> trans-3-Chloroallyl aldehyde. trans-3-Chloroallyl aldehyde + H2O <=> trans-3-Chloroacrylic acid + 2 H+ (R05237, EC 1.2.1.3). Catalysed by aldehyde dehydrogenase (NAD+): LGH83_11810, LGH83_14420.
trans-3-Chloroallyl aldehyde <=> trans-3-Chloro-2-propene-1-ol. trans-3-Chloro-2-propene-1-ol + NAD+ <=> trans-3-Chloroallyl aldehyde + NADH + H+ (R05233, EC 1.1.1.1). Catalysed by S-(hydroxymethyl)glutathione dehydrogenase / alcohol dehydrogenase: LGH83_08970.
trans-3-Chloro-2-propene-1-ol <=> trans-1,3-Dichloropropene. trans-1,3-Dichloropropene + H2O <=> trans-3-Chloro-2-propene-1-ol + Hydrochloric acid (R05367, EC 3.8.1.5). Catalysed by haloalkane dehalogenase: LGH83_17795.
cis-3-Chloroacrylic acid <=> cis-3-Chloroallyl aldehyde. cis-3-Chloroallyl aldehyde + H2O <=> cis-3-Chloroacrylic acid + 2 H+ (R05238, EC 1.2.1.3). Catalysed by aldehyde dehydrogenase (NAD+): LGH83_11810, LGH83_14420.
cis-3-Chloroallyl aldehyde <=> cis-3-Chloro-2-propene-1-ol. cis-3-Chloro-2-propene-1-ol + NAD+ <=> cis-3-Chloroallyl aldehyde + NADH + H+ (R05234, EC 1.1.1.1). Catalysed by S-(hydroxymethyl)glutathione dehydrogenase / alcohol dehydrogenase: LGH83_08970.
cis-3-Chloro-2-propene-1-ol <=> cis-1,3-Dichloropropene. cis-1,3-Dichloropropene + H2O <=> cis-3-Chloro-2-propene-1-ol + Hydrochloric acid (R05368, EC 3.8.1.5). Catalysed by haloalkane dehalogenase: LGH83_17795.
Chloroacetic acid <=> Chloroacetaldehyde. Chloroacetaldehyde + NAD+ + H2O <=> Chloroacetic acid + NADH + H+ (R05286, EC 1.2.1.3). Catalysed by aldehyde dehydrogenase (NAD+): LGH83_11810, LGH83_14420.
2-Chloroethanol <=> 1,2-Dichloroethane. 1,2-Dichloroethane + H2O <=> 2-Chloroethanol + Hydrochloric acid (R05284, EC 3.8.1.5). Catalysed by haloalkane dehalogenase: LGH83_17795.
Chloroacetic acid <=> Glycolate. Chloroacetic acid + H2O <=> Glycolate + Hydrochloric acid (R05287, EC 3.8.1.2, 3.8.1.3). Catalysed by 2-haloacid dehalogenase: LGH83_00790; haloacetate dehalogenase: LGH83_00630.
cis-2-Chloro-4-carboxymethylenebut-2-en-1,4-olide <=> 2-Chloromaleylacetate. cis-2-Chloro-4-carboxymethylenebut-2-en-1,4-olide + H2O <=> 2-Chloromaleylacetate (R05511, EC 3.1.1.45). Catalysed by carboxymethylenebutenolidase: LGH83_01135, LGH83_09515.
4-Chlorocatechol <=> 5-Chloro-2-hydroxymuconic semialdehyde. 4-Chlorocatechol + Oxygen <=> 5-Chloro-2-hydroxymuconic semialdehyde (R05406, EC 1.13.11.2). Catalysed by catechol 2,3-dioxygenase: LGH83_18870.
Cyanuric acid <=> 1-Carboxybiuret. Cyanuric acid + H2O <=> 1-Carboxybiuret (R12332, EC 3.5.2.15). Catalysed by cyanuric acid amidohydrolase: LGH83_07300.
1-Carboxybiuret <=> Urea-1,3-dicarboxylate. 1-Carboxybiuret + H2O <=> Urea-1,3-dicarboxylate + Ammonia (R12333, EC 3.5.1.131). Catalysed by 1-carboxybiuret hydrolase: LGH83_07240.
Cobalt-precorrin 3 <=> Cobalt-precorrin 4. Cobalt-precorrin 3 + S-Adenosyl-L-methionine <=> Cobalt-precorrin 4 + S-Adenosyl-L-homocysteine (R05809, EC 2.1.1.131). Catalysed by precorrin-3B C17-methyltransferase / cobalt-factor III methyltransferase: cobJ.
L-Allothreonine <=> Glycine. L-Allothreonine <=> Glycine + Acetaldehyde (R06171, EC 4.1.2.48). Catalysed by threonine aldolase: LGH83_09420.
D-Sorbitol <=> L-Sorbose. D-Sorbitol + NADP+ <=> L-Sorbose + NADPH + H+ (R07346, EC 1.1.1.289). Catalysed by sorbose reductase: LGH83_17090.
4-Fluoromuconolactone <=> 2-Maleylacetate. 4-Fluoromuconolactone + H2O <=> 2-Maleylacetate + Hydrofluoric acid (R08121, EC 3.1.1.45). Catalysed by carboxymethylenebutenolidase: LGH83_01135, LGH83_09515.
1D-chiro-Inositol <=> 1-Keto-D-chiro-inositol. 1D-chiro-Inositol + NAD+ <=> 1-Keto-D-chiro-inositol + NADH + H+ (R09951, EC 1.1.1.369). Catalysed by myo-inositol 2-dehydrogenase / D-chiro-inositol 1-dehydrogenase: iolG.
Linamarin <=> Acetone cyanohydrin. Linamarin + H2O <=> Acetone cyanohydrin + beta-D-Glucose (R10040, EC 3.2.1.21). Catalysed by beta-glucosidase: LGH83_18790.
2-Dehydro-3-deoxy-L-fuconate <=> 2,4-Diketo-3-deoxy-L-fuconate. 2-Dehydro-3-deoxy-L-fuconate + NAD+ <=> 2,4-Diketo-3-deoxy-L-fuconate + NADH + H+ (R10690, EC 1.1.1.434). Catalysed by 2-dehydro-3-deoxy-L-fuconate 4-dehydrogenase: LGH83_08280.
L-Allothreonine <=> L-2-Amino-3-oxobutanoic acid. L-Allothreonine + NADP+ <=> L-2-Amino-3-oxobutanoic acid + NADPH + H+ (R10851, EC 1.1.1.381). Catalysed by 3-hydroxy acid dehydrogenase / malonic semialdehyde reductase: LGH83_18095.
(S)-2-Aminobutanoate <=> 2-Oxobutanoate. (S)-2-Aminobutanoate + 2-Oxoglutarate <=> 2-Oxobutanoate + L-Glutamate (R10991, EC 2.6.1.42). Catalysed by branched-chain amino acid aminotransferase: LGH83_14540, LGH83_15760.
(S)-2-Aminobutanoate <=> gamma-L-Glutamyl-L-2-aminobutyrate. ATP + L-Glutamate + (S)-2-Aminobutanoate <=> ADP + Orthophosphate + gamma-L-Glutamyl-L-2-aminobutyrate (R10993, EC 6.3.2.2). Catalysed by glutamate---cysteine ligase: LGH83_14605.
gamma-L-Glutamyl-L-2-aminobutyrate <=> Ophthalmate. ATP + gamma-L-Glutamyl-L-2-aminobutyrate + Glycine <=> ADP + Orthophosphate + Ophthalmate (R10994, EC 6.3.2.3). Catalysed by glutathione synthase: gshB.
Oxamate <=> Oxalate. Oxamate + H2O <=> Oxalate + Ammonia (R11617, EC 3.5.1.126). Catalysed by oxamate amidohydrolase: LGH83_06620.
H. pylori KDO2-lipid IVA <=> Stearoyl-KDO2-lipid IVA. Octadecanoyl-[acyl-carrier protein] + H. pylori KDO2-lipid IVA <=> Stearoyl-KDO2-lipid IVA + Acyl-carrier protein (R12193, EC 2.3.1.-). Catalysed by Kdo2-lipid IVA lauroyltransferase/acyltransferase: LGH83_04240, LGH83_04330.
Acyl-[acyl-carrier protein] <=> Acyl phosphate. Acyl-[acyl-carrier protein] + Orthophosphate <=> Acyl phosphate + Acyl-carrier protein (R12240, EC 2.3.1.274). Catalysed by phosphate acyltransferase: plsX (LGH83_02130).
Daidzin <=> Daidzein. Daidzin + H2O <=> Daidzein + beta-D-Glucose (R13051, EC 3.2.1.21). Catalysed by beta-glucosidase: LGH83_18790.
Acyl-[acyl-carrier protein] + Malonyl-[acyl-carrier protein] <=> 3-Oxoacyl-[acyl-carrier protein] + CO2 + Acyl-carrier protein (R02768, EC 2.3.1.179, 2.3.1.41). Catalysed by 3-oxoacyl-[acyl-carrier-protein] synthase I: fabB; 3-oxoacyl-[acyl-carrier-protein] synthase II: fabF.
1,3,4,6-Tetrachloro-1,4-cyclohexadiene + H2O <=> 2,4,5-Trichloro-2,5-cyclohexadiene-1-ol + Hydrochloric acid (R05369, EC 3.8.1.5). Catalysed by haloalkane dehalogenase: LGH83_17795.
2,4,5-Trichloro-2,5-cyclohexadiene-1-ol + H2O <=> 2,5-Dichloro-2,5-cyclohexadiene-1,4-diol + Hydrochloric acid (R05370, EC 3.8.1.5). Catalysed by haloalkane dehalogenase: LGH83_17795.

[Other genes on the map]
petA (LGH83_10370): ubiquinol-cytochrome c reductase iron-sulfur subunit [K00411; EC 7.1.1.8]
LGH83_10375: cytochrome b/b6 [K00412]
LGH83_10380: cytochrome c1 [K00413]
LGH83_09260: F0F1 ATP synthase subunit A [K02108]
LGH83_09270: F0F1 ATP synthase subunit B' [K02109]
LGH83_09275: ATP F0F1 synthase subunit B [K02109]
LGH83_09265: F0F1 ATP synthase subunit C [K02110]
atpA (LGH83_00385): F0F1 ATP synthase subunit alpha [K02111; EC 7.1.2.2, 7.2.2.1]
atpD (LGH83_00395): F0F1 ATP synthase subunit beta [K02112; EC 7.1.2.2, 7.2.2.1]
LGH83_00380: F0F1 ATP synthase subunit delta [K02113]
LGH83_00400: F0F1 ATP synthase subunit epsilon [K02114]
LGH83_00390: F0F1 ATP synthase subunit gamma [K02115]
LGH83_07930: cytochrome c oxidase assembly protein [K02258]
ctaD (LGH83_07915): cytochrome c oxidase subunit I [K02274; EC 7.1.1.9]
coxB (LGH83_07910): cytochrome c oxidase subunit II [K02275; EC 7.1.1.9]
LGH83_07935: cytochrome c oxidase subunit 3 [K02276; EC 7.1.1.9]
cyoC (LGH83_01725): cytochrome o ubiquinol oxidase subunit III [K02299]
LGH83_19085: cytochrome (ubi)quinol oxidase subunit III [K02299]
cyoD (LGH83_01720): cytochrome o ubiquinol oxidase subunit IV [K02300]
cyoD (LGH83_19080): cytochrome o ubiquinol oxidase subunit IV [K02300]
LGH83_17260: ribose ABC transporter [K02431; EC 5.1.3.29]
LGH83_00585: penicillin-binding protein 2 [K03587; EC 3.4.16.4]
mtgA (LGH83_06185): monofunctional biosynthetic peptidoglycan transglycosylase [K03814; EC 2.4.99.28]
LGH83_09130: NAD(P)/FAD-dependent oxidoreductase [K03885; EC 1.6.5.9]
LGH83_10755: NAD(P)/FAD-dependent oxidoreductase [K03885; EC 1.6.5.9]
LGH83_00865: PBP1A family penicillin-binding protein [K05366; EC 2.4.99.28, 3.4.16.4]
LGH83_04230: penicillin-binding protein 1A [K05366; EC 2.4.99.28, 3.4.16.4]
LGH83_17680: PBP1A family penicillin-binding protein [K05366; EC 2.4.99.28, 3.4.16.4]
pbpC (LGH83_13645): penicillin-binding protein 1C [K05367; EC 2.4.99.28]
LGH83_02310: D-alanyl-D-alanine carboxypeptidase [K07258; EC 3.4.16.4]
LGH83_07795: cytochrome c family protein [K08738]
LGH83_08580: c-type cytochrome [K08738]
LGH83_11190: cytochrome c family protein [K08738]
crtI (LGH83_14110): phytoene desaturase [K10210; EC 1.14.99.44]

[Modules complete in this genome]
Valine/isoleucine biosynthesis, pyruvate => valine / 2-oxobutanoate => isoleucine (M00019)
Serine biosynthesis, glycerate-3P => serine (M00020)
Cysteine biosynthesis, serine => cysteine (M00021)
Shikimate pathway, phosphoenolpyruvate + erythrose-4P => chorismate (M00022)
Tryptophan biosynthesis, chorismate => tryptophan (M00023)
Histidine biosynthesis, PRPP => histidine (M00026)
Ornithine biosynthesis, glutamate => ornithine (M00028)
Pyrimidine degradation, uracil => beta-alanine, thymine => 3-aminoisobutanoate (M00046)
De novo purine biosynthesis, PRPP + glutamine => IMP (M00048)
Adenine ribonucleotide biosynthesis, IMP => ADP,ATP (M00049)
Guanine ribonucleotide biosynthesis, IMP => GDP,GTP (M00050)
Pyrimidine ribonucleotide biosynthesis, UMP => UDP/UTP,CDP/CTP (M00052)
Polyamine biosynthesis, arginine => ornithine => putrescine (M00134)
C1-unit interconversion, prokaryotes (M00140)
Histidine degradation, histidine => N-formiminoglutamate => glutamate (M00045)
NADH:quinone oxidoreductase, prokaryotes (M00144)
Succinate dehydrogenase, prokaryotes (M00149)
Citrate cycle, first carbon oxidation, oxaloacetate => 2-oxoglutarate (M00010)
Citrate cycle, second carbon oxidation, 2-oxoglutarate => oxaloacetate (M00011)
Glycolysis, core module involving three-carbon compounds (M00002)
Pentose phosphate pathway (Pentose phosphate cycle) (M00004)
PRPP biosynthesis, ribose-5P => PRPP (M00005)
Pentose phosphate pathway, oxidative phase, glucose-6P => ribulose-5P (M00006)
Glutathione biosynthesis, glutamate => glutathione (M00118)
Pentose phosphate pathway, non-oxidative phase, fructose-6P => ribose-5P (M00007)
Entner-Doudoroff pathway, glucose-6P => glyceraldehyde-3P + pyruvate (M00008)
Citrate cycle (TCA cycle, Krebs cycle) (M00009)
Proline biosynthesis, glutamate => proline (M00015)
Lysine biosynthesis, succinyl-DAP pathway, aspartate => lysine (M00016)
Threonine biosynthesis, aspartate => homoserine => threonine (M00018)
Coenzyme A biosynthesis, pantothenate => CoA (M00120)
Lycopene biosynthesis, geranylgeranyl-PP => lycopene (M00097)
Propanoyl-CoA metabolism, propanoyl-CoA => succinyl-CoA (M00741)
Assimilatory sulfate reduction, sulfate => H2S (M00176)
Cytochrome bc1 complex respiratory unit (M00151)
Cytochrome c oxidase, prokaryotes (M00155)
UDP-Glc biosynthesis, Glc => UDP-Glc (M00549)
Betaine biosynthesis, choline => betaine (M00555)
Cytochrome o ubiquinol oxidase (M00417)
Assimilatory nitrate reduction, nitrate => ammonia (M00531)
Trehalose biosynthesis, D-glucose-1P => trehalose (M00565)
Isoleucine biosynthesis, threonine => 2-oxobutanoate => isoleucine (M00570)
F-type ATPase, prokaryotes and chloroplasts (M00157)
Leucine biosynthesis, 2-oxoisovalerate => 2-oxoisocaproate (M00432)
Fatty acid biosynthesis, initiation (M00082)
Fatty acid biosynthesis, elongation (M00083)
CAM (Crassulacean acid metabolism), dark (M00168)
Pyruvate oxidation, pyruvate => acetyl-CoA (M00307)
Phosphatidylcholine (PC) biosynthesis, PE => PC (M00091)
Phosphatidylethanolamine (PE) biosynthesis, PA => PS => PE (M00093)
CAM (Crassulacean acid metabolism), light (M00169)
Arginine biosynthesis, ornithine => arginine (M00844)
dTDP-L-Rha biosynthesis, Glc-1P => dTDP-L-Rha (M00793)
Glycogen biosynthesis, glucose-1P => glycogen/starch (M00854)
Molybdenum cofactor biosynthesis, GTP => molybdenum cofactor (M00880)
Proline degradation, proline => glutamate (M00970)
Guanine ribonucleotide degradation, GMP => Urate (M00959)
UDP-GlcNAc biosynthesis, prokaryotes, Fru-6P => UDP-GlcNAc (M00909)
Adenine ribonucleotide degradation, AMP => Urate (M00958)
Thiamine salvage pathway, HMP/HET => TMP (M00899)
UDP-MurNAc biosynthesis, Fru-6P => UDP-MurNAc (M00995)
PreQ1 biosynthesis, GTP => 7-Aminomethyl-7-deazaguanine (M00988)
UDP-GlcA/GalA biosynthesis, UDP-Glc => UDP-GlcA => UDP-GalA (M00999)
UDP-Galf biosynthesis, UDP-Glc => UDP-Galf (M01004)
GDP-Man biosynthesis, Fru-6P => GDP-Man (M01000)

[Related pathways]
Glycolysis / Gluconeogenesis; Citrate cycle (TCA cycle); Pentose phosphate pathway; Pentose and glucuronate interconversions; Fructose and mannose metabolism; Galactose metabolism; Ascorbate and aldarate metabolism; Fatty acid biosynthesis; Fatty acid degradation; Ubiquinone and other terpenoid-quinone biosynthesis; Oxidative phosphorylation; Arginine biosynthesis; Purine metabolism; Pyrimidine metabolism; Alanine, aspartate and glutamate metabolism; Glycine, serine and threonine metabolism; Monobactam biosynthesis; Cysteine and methionine metabolism; Valine, leucine and isoleucine degradation; Valine, leucine and isoleucine biosynthesis; Lysine biosynthesis; Lysine degradation; Arginine and proline metabolism; Carbapenem biosynthesis; Histidine metabolism; Tyrosine metabolism; Phenylalanine metabolism; Chlorocyclohexane and chlorobenzene degradation; Benzoate degradation; Fluorobenzoate degradation; Tryptophan metabolism; Phenylalanine, tyrosine and tryptophan biosynthesis; Novobiocin biosynthesis; Phenazine biosynthesis; beta-Alanine metabolism; Taurine and hypotaurine metabolism; Phosphonate and phosphinate metabolism; Selenocompound metabolism; Cyanoamino acid metabolism; D-Amino acid metabolism; Glutathione metabolism; Starch and sucrose metabolism; Amino sugar and nucleotide sugar metabolism; Streptomycin biosynthesis; Polyketide sugar unit biosynthesis; Acarbose and validamycin biosynthesis; Lipopolysaccharide biosynthesis; O-Antigen nucleotide sugar biosynthesis; Exopolysaccharide biosynthesis; Peptidoglycan biosynthesis; Teichoic acid biosynthesis; Glycerolipid metabolism; Inositol phosphate metabolism; Glycerophospholipid metabolism; Pyruvate metabolism; Xylene degradation; Toluene degradation; Chloroalkane and chloroalkene degradation; Naphthalene degradation; Aminobenzoate degradation; Glyoxylate and dicarboxylate metabolism; Nitrotoluene degradation; Propanoate metabolism; Styrene degradation; Butanoate metabolism; C5-Branched dibasic acid metabolism; One carbon pool by folate; Methane metabolism; Carbon fixation by Calvin cycle; Other carbon fixation pathways; Thiamine metabolism; Riboflavin metabolism; Vitamin B6 metabolism; Nicotinate and nicotinamide metabolism; Pantothenate and CoA biosynthesis; Biotin metabolism; Lipoic acid metabolism; Folate biosynthesis; Atrazine degradation; Porphyrin metabolism; Terpenoid backbone biosynthesis; Carotenoid biosynthesis; Pinene, camphor and geraniol degradation; Sesquiterpenoid and triterpenoid biosynthesis; Nitrogen metabolism; Sulfur metabolism; Caprolactam degradation; Degradation of flavonoids; Biosynthesis of various plant secondary metabolites; Biosynthesis of unsaturated fatty acids
